Unassigned in Salmonella enterica subsp enterica serovar Enteritidis str CHS4
Subsystem of AGORA2 Salmonella enterica subsp enterica serovar Enteritidis str CHS4, a genome-scale metabolic model of Salmonella enterica subsp enterica serovar Enteritidis str CHS4, version 2.01. It holds 6 reactions and 18 genes.

1. Oxaloacetate Decarboxylase, EC 1.1.1.38, 1.1.1.40, 4.1.1.-, 4.1.1.3
   proton + Oxaloacetate → Carbon dioxide + Pyruvate  (cytosol)
   Genes: (SEEECHS4_RS33075 or SEEECHS4_RS36495 or SEEECHS4_RS30145) or (SEEECHS4_RS36490 or SEEECHS4_RS26675) or (SEEECHS4_RS26680 or SEEECHS4_RS36485)

2. Propanoate:CoA ligase (AMP-forming) irreversible
   ATP + proton + Propionate → Propinol adenylate + Diphosphate  (cytosol)
   Genes: SEEECHS4_RS27100 or WP_000083880.1

3. Propinol Adenylate:Coa Ligase (AMP-Forming) Ec:6.2.1.17 Ec:6.2.1.1
   Propinol adenylate + Coenzyme A ⇌ AMP + proton + Propanoyl-CoA  (cytosol)
   Genes: SEEECHS4_RS27100 or WP_000083880.1

4. ATP:(R)-Glycerate 3-Phosphotransferase Ec:2.7.1.31
   ATP + D-glycerate → 3-Phospho-D-glycerate + ADP + proton  (cytosol)
   Genes: (WP_000706485.1 or SEEECHS4_RS28795 or WP_000706370.1 or WP_000706327.1 or SEEECHS4_RS25050 or SEEECHS4_RS34560) or (SEEECHS4_RS39085 or SEEECHS4_RS37715)

5. Isocitrate:NADP+ Oxidoreductase (Decarboxylating) Ec:1.1.1.42
   Isocitrate + Nicotinamide adenine dinucleotide phosphate ⇌ oxalatosuccinate(3-) + proton + Nicotinamide adenine dinucleotide phosphate - reduced  (cytosol)
   Genes: SEEECHS4_RS39570

6. Oxalosuccinate:NADP+ Oxidoreductase (Decarboxylating) Ec:1.1.1.42
   oxalatosuccinate(3-) + proton → 2-Oxoglutarate + Carbon dioxide  (cytosol)
   Genes: SEEECHS4_RS39570

Genes: SEEECHS4_RS33075, SEEECHS4_RS36495, SEEECHS4_RS30145, SEEECHS4_RS36490, SEEECHS4_RS26675, SEEECHS4_RS26680, SEEECHS4_RS36485, SEEECHS4_RS39570, SEEECHS4_RS27100, WP_000083880.1, WP_000706485.1, SEEECHS4_RS28795, WP_000706370.1, WP_000706327.1, SEEECHS4_RS25050, SEEECHS4_RS34560, SEEECHS4_RS39085, SEEECHS4_RS37715